draft (petemeng/metagenomics-best-practices): ATP-driven transport
Organism: an organism or community that the file does not name
10 reactions and 6 genes.
The model file names no subsystems; reactions are grouped by the subsystem or pathway that their identifiers have in BiGG, VMH, KEGG or MetaCyc, so a group may be only a fragment of its pathway.

1. L-arginine transport via ABC system (ARGabc), EC 3.6.3.21
   L-Arginine [extracellular space] + ATP [cytosol] + H2O [cytosol] => ADP [cytosol] + L-Arginine [cytosol] + H+ [cytosol] + Phosphate [cytosol]
   Genes: SGB_006__k141_31909_2 or SGB_006__k141_40583_5 or (SGB_006__k141_3797_1 and SGB_006__k141_3797_3)

2. L-asparagine transport via ABC system (ASNabc)
   L-Asparagine [extracellular space] + ATP [cytosol] + H2O [cytosol] => ADP [cytosol] + L-Asparagine [cytosol] + H+ [cytosol] + Phosphate [cytosol]
   Genes: SGB_006__k141_31909_2 or SGB_006__k141_40583_5

3. Glycine transport via ABC system (GLYabc)
   ATP [cytosol] + Glycine [extracellular space] + H2O [cytosol] => ADP [cytosol] + Glycine [cytosol] + H+ [cytosol] + Phosphate [cytosol]
   Genes: SGB_006__k141_31909_2 or SGB_006__k141_40583_5

4. L-lysine transport via ABC system (LYSabc), EC 3.6.3.21
   ATP [cytosol] + H2O [cytosol] + L-Lysine [extracellular space] => ADP [cytosol] + H+ [cytosol] + L-Lysine [cytosol] + Phosphate [cytosol]
   Genes: SGB_006__k141_31909_2 or SGB_006__k141_40583_5

5. NAabc
   ATP [cytosol] + H2O [cytosol] + Sodium [extracellular space] => ADP [cytosol] + H+ [cytosol] + Sodium [cytosol] + Phosphate [cytosol]
   Genes: SGB_006__k141_26827_7 or SGB_006__k141_26827_8

6. PHEabc
   ATP [cytosol] + H2O [cytosol] + L-Phenylalanine [extracellular space] => ADP [cytosol] + H+ [cytosol] + L-Phenylalanine [cytosol] + Phosphate [cytosol]
   Genes: SGB_006__k141_31909_2 or SGB_006__k141_40583_5

7. L-serine transport via ABC system (SERabc)
   ATP [cytosol] + H2O [cytosol] + L-Serine [extracellular space] => ADP [cytosol] + H+ [cytosol] + Phosphate [cytosol] + L-Serine [cytosol]
   Genes: SGB_006__k141_31909_2 or SGB_006__k141_40583_5

8. L-threonine transport via ABC system (THRabc)
   ATP [cytosol] + H2O [cytosol] + L-Threonine [extracellular space] => ADP [cytosol] + H+ [cytosol] + Phosphate [cytosol] + L-Threonine [cytosol]
   Genes: SGB_006__k141_31909_2 or SGB_006__k141_40583_5

9. TRPabc
   ATP [cytosol] + H2O [cytosol] + L-Tryptophan [extracellular space] => ADP [cytosol] + H+ [cytosol] + Phosphate [cytosol] + L-Tryptophan [cytosol]
   Genes: SGB_006__k141_31909_2 or SGB_006__k141_40583_5

10. TYRabc
   ATP [cytosol] + H2O [cytosol] + L-Tyrosine [extracellular space] => ADP [cytosol] + H+ [cytosol] + Phosphate [cytosol] + L-Tyrosine [cytosol]
   Genes: SGB_006__k141_31909_2 or SGB_006__k141_40583_5

Genes: SGB_006__k141_31909_2, SGB_006__k141_40583_5, SGB_006__k141_3797_1, SGB_006__k141_3797_3, SGB_006__k141_26827_7, SGB_006__k141_26827_8